De Novo Triacylglycerol Biosynthesis TG(20:2(11Z,14Z)/20:4(5Z,8Z,11Z,14Z)/22:5(4Z,7Z,10Z,13Z,16Z)) (SMP0067773, PW068783)

Organism: Mus musculus
Category: Metabolite Pathway / Metabolic
Propagated by homology from SMP0034721

Description:
A triglyceride (TG, triacylglycerol, TAG, or triacylglyceride) is an ester derived from glycerol and three fatty acids. Triglycerides are the main constituents of body fat in humans and other animals, as well as vegetable fat. They are also present in the blood to enable the bidirectional transference of adipose fat and blood glucose from the liver, and are a major component of human skin oils (Wikipedia). De novo biosynthesis of triglycerides is also known as the phosphatidic acid pathway, and it is mainly associated with the liver and adipose tissue. All membrane-localized enzymes are coloured dark green in the image. First, dihydroxyacetone phosphate (or glycerone phosphate) from glycolysis is used by the cytosolic enzyme glycerol-3-phosphate dehydrogenase [NAD(+)] to synthesize sn-glycerol 3-phosphate. Second, the mitochondrial outer membrane enzyme glycerol-3-phosphate acyltransferase esterifies an acyl-group to the sn-1 position of sn-glycerol 3-phosphate to form 1-acyl-sn-glycerol 3-phosphate (lysophosphatidic acid or LPA). The next three steps are localized to the endoplasmic reticulum membrane. The enzyme 1-acyl-sn-glycerol-3-phosphate acyltransferase converts LPA into phosphatidic acid (1,2-diacyl-sn-glycerol 3-phosphate) by esterifying an acyl-group to the sn-2 position of the glycerol backbone. Next, magnesium-dependent phosphatidate phosphatase catalyzes the conversion of phosphatidic acid into diacylglycerol. Last, the enzyme diacylglycerol O-acyltransferase synthesizes triacylglycerol from diacylglycerol and a fatty acyl-CoA.

Proteins:
Diacylglycerol O-acyltransferase 1 (Dgat1, Q9Z2A7); Glycerol-3-phosphate acyltransferase 1, mitochondrial (Gpam, Q61586); Phosphatidate phosphatase LPIN1 (Lpin1, Q91ZP3); 1-acyl-sn-glycerol-3-phosphate acyltransferase beta (Agpat2, Q8K3K7); Glycerol-3-phosphate dehydrogenase [NAD(+)], cytoplasmic (Gpd1, P13707)

Metabolites:
Arachidonyl-CoA; Coenzyme A; DG(20:2(11Z,14Z)/20:4(5Z,8Z,11Z,14Z)/0:0); Dihydroxyacetone phosphate; Eicosadienoyl-CoA; Glycerol 3-phosphate; Hydrogen Ion; LPA(20:2(11Z,14Z)/0:0); NAD; NADH; Osbondoyl-CoA; PA(20:2(11Z,14Z)/20:4(5Z,8Z,11Z,14Z)); Phosphate; TG(20:2(11Z,14Z)/20:4(5Z,8Z,11Z,14Z)/22:5(4Z,7Z,10Z,13Z,16Z)); Water

Reactions:
1. NADH + Dihydroxyacetone phosphate + Hydrogen Ion => NAD + Glycerol 3-phosphate; enzyme: Glycerol-3-phosphate dehydrogenase [NAD(+)], cytoplasmic (Gpd1)
2. Eicosadienoyl-CoA + Glycerol 3-phosphate => Coenzyme A + LPA(20:2(11Z,14Z)/0:0); enzyme: Glycerol-3-phosphate acyltransferase 1, mitochondrial (Gpam)
3. Transport: LPA(20:2(11Z,14Z)/0:0) [Mitochondrial Outer Membrane] => LPA(20:2(11Z,14Z)/0:0) [Endoplasmic Reticulum Membrane]
4. Arachidonyl-CoA + LPA(20:2(11Z,14Z)/0:0) => Coenzyme A + PA(20:2(11Z,14Z)/20:4(5Z,8Z,11Z,14Z)); enzyme: 1-acyl-sn-glycerol-3-phosphate acyltransferase beta (Agpat2)
5. Water + PA(20:2(11Z,14Z)/20:4(5Z,8Z,11Z,14Z)) => DG(20:2(11Z,14Z)/20:4(5Z,8Z,11Z,14Z)/0:0) + Phosphate; enzyme: Phosphatidate phosphatase LPIN1 (Lpin1)
6. Osbondoyl-CoA + DG(20:2(11Z,14Z)/20:4(5Z,8Z,11Z,14Z)/0:0) => Coenzyme A + TG(20:2(11Z,14Z)/20:4(5Z,8Z,11Z,14Z)/22:5(4Z,7Z,10Z,13Z,16Z)); enzyme: Diacylglycerol O-acyltransferase 1 (Dgat1)

Linked pathways:
Glycolysis via Dihydroxyacetone phosphate

References:
PMID 8944226, PMID 3027100, PMID 3755721, PMID 3015943, PMID 11792863, PMID 11138012, PMID 16141072